Branched-Chain Amino Acid Biosynthesis in [Mannheimia] succiniciproducens MBEL55E
Subsystem of Mannheimia_succiniciproducens_MBEL55E_SEED_model (yw595/SEED), a genome-scale metabolic model of [Mannheimia] succiniciproducens MBEL55E. It holds 14 reactions and 14 genes.

1. 3-Isopropylmalate:NAD+ oxidoreductase, EC 1.1.1.85
   NAD + 3-Isopropylmalate ⇌ NADH + H+ + 2-isopropyl-3-oxosuccinate  (cytosol)
   Genes: peg.564

2. (R)-2,3-Dihydroxy-3-methylpentanoate:NADP+ oxidoreductase, EC 1.1.1.86
   NADP + 2,3-Dihydroxy-3-methylvalerate ⇌ NADPH + H+ + (R)-3-Hydroxy-3-methyl-2-oxopentanoate  (cytosol)
   Genes: peg.43

3. (S)-2-Aceto-2-hydroxybutanoate:NADP+ oxidoreductase (isomerizing), EC 1.1.1.86
   2-Aceto-2-hydroxybutanoate ⇌ (R)-3-Hydroxy-3-methyl-2-oxopentanoate  (cytosol)
   Genes: peg.43

4. 2-Acetolactate methylmutase, EC 5.4.99.3
   ALCTT ⇌ 2-Oxo-3-hydroxyisovalerate  (cytosol)
   Genes: peg.43

5. (R)-2,3-Dihydroxy-3-methylbutanoate:NADP+ oxidoreductase, EC 1.1.1.86
   NADP + 2,3-Dihydroxy-isovalerate ⇌ NADPH + H+ + 2-Oxo-3-hydroxyisovalerate  (cytosol)
   Genes: peg.43

6. L-threonine ammonia-lyase, EC 4.3.1.19
   L-Threonine → NH3 + 2-Oxobutyrate  (cytosol)
   Genes: peg.2091

7. (S)-2-Aceto-2-hydroxybutanoate pyruvate-lyase (carboxylating), EC 2.2.1.6
   2-Oxobutyrate + 2-Hydroxyethyl-ThPP ⇌ TPP + 2-Aceto-2-hydroxybutanoate  (cytosol)
   Genes: (peg.1238 and peg.1239) or (peg.2094 and peg.2095)

8. pyruvate:thiamin diphosphate acetaldehydetransferase, EC 1.2.4.1
   Pyruvate + TPP + H+ → CO2 + 2-Hydroxyethyl-ThPP  (cytosol)
   Genes: (peg.1238 and peg.1239) or (peg.1255) or (peg.2094 and peg.2095)

9. 2-Acetolactate pyruvate-lyase (carboxylating), EC 2.2.1.6
   TPP + ALCTT ⇌ Pyruvate + 2-Hydroxyethyl-ThPP  (cytosol)
   Genes: (peg.1238 and peg.1239) or (peg.2094 and peg.2095)

10. 3-Isopropylmalate hydro-lyase, EC 4.2.1.33
   3-Isopropylmalate ⇌ H2O + 2-Isopropylmaleate  (cytosol)
   Genes: (peg.319 and peg.320) or (peg.561 and peg.562)

11. 2-Isopropylmalate hydro-lyase, EC 4.2.1.33
   2-Isopropylmalate ⇌ H2O + 2-Isopropylmaleate  (cytosol)
   Genes: (peg.319 and peg.320) or (peg.561 and peg.562)

12. 2,3-Dihydroxy-3-methylbutanoate hydro-lyase, EC 4.2.1.9
   2,3-Dihydroxy-isovalerate → H2O + 3-Methyl-2-oxobutanoate  (cytosol)
   Genes: peg.2092

13. 3-Carboxy-3-hydroxy-4-methylpentanoate 3-methyl-2-oxobutanoate-lyase, EC 4.1.3.12
   H2O + Acetyl-CoA + 3-Methyl-2-oxobutanoate → CoA + H+ + 2-Isopropylmalate  (cytosol)
   Genes: peg.565

14. (R)-2,3-Dihydroxy-3-methylpentanoate hydro-lyase, EC 4.2.1.9
   2,3-Dihydroxy-3-methylvalerate → H2O + 3MOP  (cytosol)
   Genes: peg.2092

Genes: peg.1238, peg.1239, peg.1255, peg.2094, peg.2095, peg.319, peg.320, peg.561, peg.562, peg.564, peg.565, peg.43, peg.2091, peg.2092